Pathway: Novobiocin biosynthesis - Streptococcus mutans GS-5 (serotype c)
KEGG pathway smut00401
Organism: Streptococcus mutans GS-5 (serotype c) (Prokaryotes > Bacteria > Bacilli > Streptococcus)
Genes are placed on KEGG's reference pathway by orthology. The organism may not use every step.
Class: Metabolism > Biosynthesis of other secondary metabolites

Reactions
* L-Tyrosine <=> 3-(4-Hydroxyphenyl)pyruvate. L-Tyrosine + 2-Oxoglutarate <=> 3-(4-Hydroxyphenyl)pyruvate + L-Glutamate (R00734, EC 2.6.1.9). Catalysed by histidinol-phosphate aminotransferase: SMUGS5_05700.
* Prephenate => 3-(4-Hydroxyphenyl)pyruvate. Prephenate + NAD+ <=> 3-(4-Hydroxyphenyl)pyruvate + CO2 + NADH + H+ (R01728, EC 1.3.1.12). Catalysed by prephenate dehydrogenase: SMUGS5_03430.
